Pathway: Biosynthesis of various plant secondary metabolites - Pseudomonas sp. VLB120
KEGG pathway psv00999
Organism: Pseudomonas sp. VLB120 (Prokaryotes > Bacteria > other Gammaproteobacteria > Pseudomonas)
Derived from the reference map by orthology, which does not show that the pathway is active here.
Only part of this genome's gene assignments is listed here.
Class: Metabolism > Biosynthesis of other secondary metabolites

[Reactions]
L-Methionine => S-Adenosyl-L-methionine. Orthophosphate + Diphosphate + S-Adenosyl-L-methionine <=> ATP + L-Methionine + H2O (R00177, EC 2.5.1.6). Catalysed by S-adenosylmethionine synthetase: PVLB_02345.
cis-beta-D-Glucosyl-2-hydroxycinnamate => cis-2-Hydroxycinnamate. cis-beta-D-Glucosyl-2-hydroxycinnamate + H2O <=> cis-2-Hydroxycinnamate + D-Glucose (R04998, EC 3.2.1.21). Catalysed by beta-glucosidase: PVLB_05035, PVLB_10630.
3-Dehydroshikimate => 3,5-Dehydroshikimate. 3-Dehydroshikimate + NADP+ <=> 3,5-Dehydroshikimate + NADPH + H+ (R12885, EC 1.1.1.25). Catalysed by shikimate dehydrogenase: aroE (PVLB_00465), PVLB_13420, PVLB_15255.
